A KEGG organism pathway
Organism: Erythrobacter sp. KY5 (Prokaryotes > Bacteria > Alphaproteobacteria > Erythrobacter)
Genes are placed on KEGG's reference pathway by orthology. The organism may not use every step.
Only part of this genome's gene assignments is listed here.

## Reactions
  Anthranilate => Anthraniloyl-CoA. ATP + Anthranilate + CoA <=> AMP + Diphosphate + Anthraniloyl-CoA (R00982, EC 6.2.1.32). Catalysed by 2-aminobenzoate-CoA ligase: CD351_08195.
  Anthraniloyl-CoA => 2-Amino-5-oxocyclohex-1-enecarbonyl-CoA. Anthraniloyl-CoA + Oxygen + 2 NADH + 2 H+ <=> 2-Amino-5-oxocyclohex-1-enecarbonyl-CoA + H2O + 2 NAD+ (R03998, EC 1.14.13.40). Catalysed by anthraniloyl-CoA monooxygenase: CD351_08150.
  Anthraniloyl-CoA => 2-Amino-5-oxocyclohex-1-enecarbonyl-CoA. Anthraniloyl-CoA + Oxygen + 2 NADPH + 2 H+ <=> 2-Amino-5-oxocyclohex-1-enecarbonyl-CoA + H2O + 2 NADP+ (R03999, EC 1.14.13.40). Catalysed by anthraniloyl-CoA monooxygenase: CD351_08150.
  Parathion => Paraoxon. Parathion + [Reduced NADPH---hemoprotein reductase] + Oxygen <=> Paraoxon + [Oxidized NADPH---hemoprotein reductase] + Sulfur + H2O (R05259, EC 1.14.14.1). Catalysed by cytochrome P450 / NADPH-cytochrome P450 reductase: CD351_14210.
  Crotonoyl-CoA => (S)-3-Hydroxybutanoyl-CoA. (S)-3-Hydroxybutanoyl-CoA <=> Crotonoyl-CoA + H2O (R03026, EC 4.2.1.17). Catalysed by enoyl-CoA hydratase: CD351_15020.
  Benzonitrile => Benzoate. Benzonitrile + 2 H2O <=> Benzoate + Ammonia (R05591, EC 3.5.5.1). Catalysed by nitrilase: CD351_11340.
  Benzamide => Benzoate. Benzamide + H2O <=> Benzoate + Ammonia (R05590, EC 3.5.1.4). Catalysed by amidase: CD351_05430, CD351_11890.

Name of this pathway: Aminobenzoate degradation - Erythrobacter sp. KY5
KEGG pathway erk00627
Class: Metabolism > Xenobiotics biodegradation and metabolism
